Phenylalanine metabolism - Bifidobacterium longum NCC2705
KEGG pathway blo00360
Organism: Bifidobacterium longum NCC2705 (Prokaryotes > Bacteria > Actinomycetota > Bifidobacterium)
Genes are placed on KEGG's reference pathway by orthology. The organism may not use every step.
Class: Metabolism > Amino acid metabolism

Reactions
- Phenylpyruvate <=> L-Phenylalanine. L-Phenylalanine + 2-Oxoglutarate <=> Phenylpyruvate + L-Glutamate (R00694, EC 2.6.1.1, 2.6.1.9). Catalysed by aspartate aminotransferase: aspC (BL1286); histidinol-phosphate aminotransferase: hisC (BL1296); aspartate aminotransferase: BL0783.
